A KEGG organism pathway
Organism: Cupriavidus oxalaticus (Prokaryotes > Bacteria > Betaproteobacteria > Cupriavidus) (part 2 of 3)
Derived from the reference map by orthology, which does not show that the pathway is active here.

Reaction sequence 17 (genes listed for only part of it)
(3) 2-C-Methyl-D-erythritol 4-phosphate <=> 4-(Cytidine 5'-diphospho)-2-C-methyl-D-erythritol. 2-C-Methyl-D-erythritol 4-phosphate + CTP <=> 4-(Cytidine 5'-diphospho)-2-C-methyl-D-erythritol + Diphosphate (R05633, EC 2.7.7.60). Catalysed by 2-C-methyl-D-erythritol 4-phosphate cytidylyltransferase: E0W60_17200.
(4) 4-(Cytidine 5'-diphospho)-2-C-methyl-D-erythritol <=> 2-Phospho-4-(cytidine 5'-diphospho)-2-C-methyl-D-erythritol. 4-(Cytidine 5'-diphospho)-2-C-methyl-D-erythritol + ATP <=> 2-Phospho-4-(cytidine 5'-diphospho)-2-C-methyl-D-erythritol + ADP (R05634, EC 2.7.1.148). Catalysed by 4-diphosphocytidyl-2-C-methyl-D-erythritol kinase: E0W60_12440.
(5) 2-Phospho-4-(cytidine 5'-diphospho)-2-C-methyl-D-erythritol <=> 2-C-Methyl-D-erythritol 2,4-cyclodiphosphate. 2-Phospho-4-(cytidine 5'-diphospho)-2-C-methyl-D-erythritol <=> 2-C-Methyl-D-erythritol 2,4-cyclodiphosphate + CMP (R05637, EC 4.6.1.12). Catalysed by 2-C-methyl-D-erythritol 2,4-cyclodiphosphate synthase: E0W60_17205.
(6) 2-C-Methyl-D-erythritol 2,4-cyclodiphosphate <=> 1-Hydroxy-2-methyl-2-butenyl 4-diphosphate. 2-C-Methyl-D-erythritol 2,4-cyclodiphosphate + 2 Reduced ferredoxin <=> 1-Hydroxy-2-methyl-2-butenyl 4-diphosphate + H2O + 2 Oxidized ferredoxin (R08689, EC 1.17.7.1). Catalysed by (E)-4-hydroxy-3-methylbut-2-enyl-diphosphate synthase: E0W60_21300. Alternatively: 1-Hydroxy-2-methyl-2-butenyl 4-diphosphate + H2O + Oxidized flavodoxin <=> 2-C-Methyl-D-erythritol 2,4-cyclodiphosphate + Reduced flavodoxin (R10859, EC 1.17.7.3). Catalysed by (E)-4-hydroxy-3-methylbut-2-enyl-diphosphate synthase: E0W60_21300.
(7) 1-Hydroxy-2-methyl-2-butenyl 4-diphosphate <=> Isopentenyl diphosphate. 1-Hydroxy-2-methyl-2-butenyl 4-diphosphate + 2 Reduced ferredoxin + 2 H+ <=> Isopentenyl diphosphate + 2 Oxidized ferredoxin + H2O (R05884, EC 1.17.7.4). Catalysed by 4-hydroxy-3-methylbut-2-en-1-yl diphosphate reductase: E0W60_04440, E0W60_24225.
(8) Isopentenyl diphosphate <=> Dimethylallyl diphosphate. Reaction R01123. No gene is listed for this step.

Reaction sequence 18 (genes listed for only part of it)
(1) L-Aspartate <=> 4-Phospho-L-aspartate. Reaction R00480 (E0W60_16370), as in step 1 of reaction sequence 9.
(2) 4-Phospho-L-aspartate <=> L-Aspartate 4-semialdehyde. Reaction R02291 (asd), as in step 2 of reaction sequence 9.
(3) L-Aspartate 4-semialdehyde <=> (2S,4S)-4-Hydroxy-2,3,4,5-tetrahydrodipicolinate. L-Aspartate 4-semialdehyde + Pyruvate <=> (2S,4S)-4-Hydroxy-2,3,4,5-tetrahydrodipicolinate + H2O (R10147, EC 4.3.3.7). Catalysed by 4-hydroxy-tetrahydrodipicolinate synthase: E0W60_16260, dapA (E0W60_25150), E0W60_29180.
(4) (2S,4S)-4-Hydroxy-2,3,4,5-tetrahydrodipicolinate <=> 2,3,4,5-Tetrahydrodipicolinate. 2,3,4,5-Tetrahydrodipicolinate + NAD+ + H2O <=> (2S,4S)-4-Hydroxy-2,3,4,5-tetrahydrodipicolinate + NADH + H+ (R04198, EC 1.17.1.8). Catalysed by 4-hydroxy-tetrahydrodipicolinate reductase: E0W60_24785, dapB (E0W60_25800). Alternatively: 2,3,4,5-Tetrahydrodipicolinate + NADP+ + H2O <=> (2S,4S)-4-Hydroxy-2,3,4,5-tetrahydrodipicolinate + NADPH + H+ (R04199, EC 1.17.1.8). Catalysed by 4-hydroxy-tetrahydrodipicolinate reductase: E0W60_24785, dapB.
(5) 2,3,4,5-Tetrahydrodipicolinate <=> LL-2,6-Diaminoheptanedioate. Reaction R07613. No gene is listed for this step.
(6) LL-2,6-Diaminoheptanedioate <=> meso-2,6-Diaminoheptanedioate (R02735, EC 5.1.1.7). Catalysed by diaminopimelate epimerase: E0W60_11725.
(7) meso-2,6-Diaminoheptanedioate <=> L-Lysine. meso-2,6-Diaminoheptanedioate <=> L-Lysine + CO2 (R00451, EC 4.1.1.20). Catalysed by diaminopimelate decarboxylase: lysA (E0W60_26380).

Reaction sequence 19
(1) L-Valine <=> 3-Methyl-2-oxobutanoic acid. Reaction R01214 (E0W60_13425, E0W60_32510), as in step 5 of reaction sequence 1.
(2) 3-Methyl-2-oxobutanoic acid <=> 2-Dehydropantoate. 5,10-Methylenetetrahydrofolate + 3-Methyl-2-oxobutanoic acid + H2O <=> Tetrahydrofolate + 2-Dehydropantoate (R01226, EC 2.1.2.11). Catalysed by 3-methyl-2-oxobutanoate hydroxymethyltransferase: panB (E0W60_24490).
(3) 2-Dehydropantoate <=> (R)-Pantoate. (R)-Pantoate + NADP+ <=> 2-Dehydropantoate + NADPH + H+ (R02472, EC 1.1.1.169). Catalysed by 2-dehydropantoate 2-reductase: E0W60_02540, E0W60_19495.
(4) New starting compound: L-Aspartate <=> beta-Alanine. L-Aspartate <=> beta-Alanine + CO2 (R00489, EC 4.1.1.15). Catalysed by glutamate decarboxylase: panP (E0W60_18510).
(5) (R)-Pantoate + beta-Alanine <=> Pantothenate. ATP + (R)-Pantoate + beta-Alanine <=> AMP + Diphosphate + Pantothenate (R02473, EC 6.3.2.1). Catalysed by pantoate--beta-alanine ligase: E0W60_23880.

Reaction sequence 20 (genes listed for only part of it)
(1) D-Glucose 1-phosphate <=> ADP-glucose. Reaction R00948. No gene is listed for this step.
(2) ADP-glucose <=> Amylose. ADP-glucose + Amylose <=> ADP + Amylose (R02421, EC 2.4.1.21). Catalysed by starch synthase: glgA (E0W60_29565).
(3) Amylose <=> Starch (R02110, EC 2.4.1.18). Catalysed by 1,4-alpha-glucan branching enzyme: glgB (E0W60_01915).
(4) Starch <=> Maltodextrin. Starch + n H2O <=> (n+1) Maltodextrin (R11261, EC 3.2.1.68). Catalysed by isoamylase: glgX (E0W60_01920).
(5) Maltodextrin <=> 1-alpha-D-[(1->4)-alpha-D-Glucosyl](n-1)-alpha-D-glucopyranoside (R01824, EC 5.4.99.15). Catalysed by (1->4)-alpha-D-glucan 1-alpha-D-glucosylmutase: treY (E0W60_01940).
(6) 1-alpha-D-[(1->4)-alpha-D-Glucosyl](n-1)-alpha-D-glucopyranoside <=> alpha,alpha-Trehalose. 1-alpha-D-[(1->4)-alpha-D-Glucosyl](n-1)-alpha-D-glucopyranoside + H2O <=> alpha,alpha-Trehalose + Maltodextrin (R11256, EC 3.2.1.141). Catalysed by maltooligosyltrehalose trehalohydrolase: treZ (E0W60_01935).

Reaction sequence 21 (genes listed for only part of it)
(1) Dimethylallyl diphosphate + Isopentenyl diphosphate <=> Geranyl diphosphate. Dimethylallyl diphosphate + Isopentenyl diphosphate <=> Diphosphate + Geranyl diphosphate (R01658, EC 2.5.1.1). Catalysed by farnesyl diphosphate synthase: E0W60_22920.
(2) Geranyl diphosphate + Isopentenyl diphosphate <=> trans,trans-Farnesyl diphosphate. Geranyl diphosphate + Isopentenyl diphosphate <=> Diphosphate + trans,trans-Farnesyl diphosphate (R02003, EC 2.5.1.10). Catalysed by farnesyl diphosphate synthase: E0W60_22920.
(3) trans,trans-Farnesyl diphosphate + Isopentenyl diphosphate <=> Geranylgeranyl diphosphate. Reaction R02061. No gene is listed for this step.

Further reactions
trans,trans-Farnesyl diphosphate <=> Presqualene diphosphate. 2 trans,trans-Farnesyl diphosphate <=> Diphosphate + Presqualene diphosphate (R00702, EC 2.5.1.21). Catalysed by farnesyl-diphosphate farnesyltransferase: E0W60_06995.
Presqualene diphosphate <=> Squalene. Presqualene diphosphate + NADPH + H+ <=> Diphosphate + Squalene + NADP+ (R02872, EC 2.5.1.21). Catalysed by farnesyl-diphosphate farnesyltransferase: E0W60_06995.
3-Oxo-OPC8-CoA <=> OPC6-CoA. OPC6-CoA + Acetyl-CoA <=> CoA + 3-Oxo-OPC8-CoA (R07891, EC 2.3.1.16). Catalysed by acetyl-CoA acyltransferase: E0W60_12895, E0W60_19160.
3-Oxo-OPC6-CoA <=> OPC4-CoA. OPC4-CoA + Acetyl-CoA <=> CoA + 3-Oxo-OPC6-CoA (R07895, EC 2.3.1.16). Catalysed by acetyl-CoA acyltransferase: E0W60_12895, E0W60_19160.
3-Oxo-OPC4-CoA <=> (+)-7-Isojasmonic acid CoA. (+)-7-Isojasmonic acid CoA + Acetyl-CoA <=> CoA + 3-Oxo-OPC4-CoA (R07899, EC 2.3.1.16). Catalysed by acetyl-CoA acyltransferase: E0W60_12895, E0W60_19160.
Geranylgeranyl diphosphate <=> Prephytoene diphosphate. 2 Geranylgeranyl diphosphate <=> Diphosphate + Prephytoene diphosphate (R02065, EC 2.5.1.32). Catalysed by 15-cis-phytoene synthase: hpnD (E0W60_17245).
Prephytoene diphosphate <=> 15-cis-Phytoene. Prephytoene diphosphate <=> Diphosphate + 15-cis-Phytoene (R04218, EC 2.5.1.32). Catalysed by 15-cis-phytoene synthase: hpnD.
Acetyl-CoA <=> Acetoacetyl-CoA. 2 Acetyl-CoA <=> CoA + Acetoacetyl-CoA (R00238, EC 2.3.1.16, 2.3.1.9). Catalysed by acetyl-CoA C-acetyltransferase: E0W60_00925, E0W60_02585, E0W60_07510, E0W60_08255, E0W60_08285, E0W60_08725, E0W60_11450, E0W60_17130, E0W60_17155, E0W60_17450, E0W60_19470, E0W60_19505, E0W60_20420, E0W60_31655, E0W60_32115; acetyl-CoA acyltransferase: E0W60_12895, E0W60_19160.
trans-Anhydromevalonate 5-phosphate <=> Isopentenyl phosphate. trans-Anhydromevalonate 5-phosphate <=> Isopentenyl phosphate + CO2 (R12895, EC 4.1.1.126). Catalysed by flavin prenyltransferase: E0W60_25775.
5-Methylphenazine-1-carboxylate <=> Pyocyanine. 5-Methylphenazine-1-carboxylate + NADH + Oxygen <=> Pyocyanine + NAD+ + CO2 + H2O (R11346, EC 1.14.13.218). Catalysed by 5-methylphenazine-1-carboxylate 1-monooxygenase: E0W60_13510.
Demethylmenaquinol <=> Menaquinol. Demethylmenaquinol + S-Adenosyl-L-methionine <=> Menaquinol + S-Adenosyl-L-homocysteine (R09736, EC 2.1.1.163). Catalysed by demethylmenaquinone methyltransferase / 2-methoxy-6-polyprenyl-1,4-benzoquinol methylase: ubiE.
D-Fructose 6-phosphate <=> D-Mannose 6-phosphate. D-Mannose 6-phosphate <=> D-Fructose 6-phosphate (R00772, EC 5.3.1.8). Catalysed by mannose-1-phosphate guanylyltransferase / mannose-6-phosphate isomerase: E0W60_23645.
D-Mannose 6-phosphate <=> D-Mannose 1-phosphate (R01818, EC 5.4.2.8). Catalysed by phosphomannomutase / phosphoglucomutase: E0W60_23580.
D-Mannose 1-phosphate <=> GDP-mannose. GTP + D-Mannose 1-phosphate <=> Diphosphate + GDP-mannose (R00885, EC 2.7.7.13). Catalysed by mannose-1-phosphate guanylyltransferase / mannose-6-phosphate isomerase: E0W60_23645.
L-Galactose <=> L-Galactono-1,4-lactone. L-Galactose + NAD+ <=> L-Galactono-1,4-lactone + NADH + H+ (R07675, EC 1.1.1.122). Catalysed by D-threo-aldose 1-dehydrogenase: E0W60_18585.
Uroporphyrinogen III <=> Precorrin 2. 2 S-Adenosyl-L-methionine + Uroporphyrinogen III <=> 2 S-Adenosyl-L-homocysteine + Precorrin 2 (R03194, EC 2.1.1.107). Catalysed by uroporphyrin-III C-methyltransferase: cobA (E0W60_04880), cobA (E0W60_24060); uroporphyrinogen III methyltransferase / synthase: hemX.
Anthranilate <=> Anthraniloyl-CoA. ATP + Anthranilate + CoA <=> AMP + Diphosphate + Anthraniloyl-CoA (R00982, EC 6.2.1.32). Catalysed by 2-aminobenzoate-CoA ligase: E0W60_21735.
Anthraniloyl-CoA <=> 2-Methylquinolin-4-ol. Anthraniloyl-CoA + 2 Malonyl-CoA <=> 2-Methylquinolin-4-ol + 3 CO2 + 3 CoA (R12049, EC 2.3.1.-). Catalysed by acyl carrier protein: E0W60_02230, E0W60_22165, E0W60_32855.
Indoleglycerol phosphate <=> Indole. Indoleglycerol phosphate <=> Indole + D-Glyceraldehyde 3-phosphate (R02340, EC 4.2.1.20). Catalysed by tryptophan synthase alpha chain: E0W60_22385; tryptophan synthase beta chain: trpB.
L-Methionine <=> S-Adenosyl-L-methionine. Orthophosphate + Diphosphate + S-Adenosyl-L-methionine <=> ATP + L-Methionine + H2O (R00177, EC 2.5.1.6). Catalysed by S-adenosylmethionine synthetase: E0W60_11740, E0W60_32690.
L-4-Hydroxyphenylglycine + L-Arginine + L-Serine <=> Nocardicin G. 5 ATP + 3 L-4-Hydroxyphenylglycine + L-Arginine + L-Serine + H2O <=> 5 AMP + 5 Diphosphate + Nocardicin G + L-4-Hydroxyphenylglycyl-L-arginine (R10880). Catalysed by MbtH protein: E0W60_02380.
Phosphoenolpyruvate <=> 3-Phosphonopyruvate (R00661, EC 5.4.2.9). Catalysed by phosphoenolpyruvate phosphomutase: aepX (E0W60_18815).
3-Phosphonopyruvate <=> Phosphonoacetaldehyde. 3-Phosphonopyruvate <=> Phosphonoacetaldehyde + CO2 (R04053, EC 4.1.1.82). Catalysed by phosphonopyruvate decarboxylase: aepY (E0W60_18820).
N6-Hydroxy-L-lysine <=> N6-Acetyl-N6-hydroxy-L-lysine. Acetyl-CoA + N6-Hydroxy-L-lysine <=> CoA + N6-Acetyl-N6-hydroxy-L-lysine (R03168, EC 2.3.1.102). Catalysed by acetyl CoA:N6-hydroxylysine acetyl transferase: E0W60_02340.
Prephenate <=> L-Arogenate. Oxaloacetate + L-Arogenate <=> L-Aspartate + Prephenate (R01731, EC 2.6.1.57). Catalysed by aromatic-amino-acid transaminase: E0W60_10325, E0W60_16005.
Siroheme <=> 12,18-Didecarboxysiroheme. Siroheme <=> 12,18-Didecarboxysiroheme + 2 CO2 (R12000, EC 4.1.1.111). Catalysed by siroheme decarboxylase: E0W60_04855, E0W60_04860, E0W60_04865.
L-Arogenate <=> L-Phenylalanine. L-Arogenate <=> L-Phenylalanine + H2O + CO2 (R00691, EC 4.2.1.51). Catalysed by chorismate mutase / prephenate dehydratase: pheA.
3-Dehydroshikimate <=> 3,4-Dihydroxybenzoate. 3-Dehydroshikimate <=> 3,4-Dihydroxybenzoate + H2O (R01627, EC 4.2.1.118). Catalysed by 3-dehydroshikimate dehydratase: E0W60_02850.
L-Glutamate + L-Cysteine => gamma-L-Glutamyl-L-cysteine. ATP + L-Glutamate + L-Cysteine <=> ADP + Orthophosphate + gamma-L-Glutamyl-L-cysteine (R00894, EC 6.3.2.2). Catalysed by glutamate---cysteine ligase: gshA (E0W60_12180).
L-Histidine => Hercynine. L-Histidine + 3 S-Adenosyl-L-methionine + H+ <=> Hercynine + 3 S-Adenosyl-L-homocysteine (R01169, EC 2.1.1.44). Catalysed by L-histidine Nalpha-methyltransferase: egtD (E0W60_22780).
trans,trans-Farnesyl diphosphate <=> di-trans,poly-cis-Undecaprenyl diphosphate. trans,trans-Farnesyl diphosphate + 8 Isopentenyl diphosphate <=> di-trans,poly-cis-Undecaprenyl diphosphate + 8 Diphosphate (R06447, EC 2.5.1.31). Catalysed by undecaprenyl diphosphate synthase: E0W60_19940.
trans,trans-Farnesyl diphosphate <=> all-trans-Octaprenyl diphosphate. trans,trans-Farnesyl diphosphate + 5 Isopentenyl diphosphate <=> all-trans-Octaprenyl diphosphate + 5 Diphosphate (R09248, EC 2.5.1.90). Catalysed by octaprenyl-diphosphate synthase: E0W60_25325.
S-Farnesyl protein <=> Protein C-terminal S-farnesyl-L-cysteine. S-Farnesyl protein + H2O <=> Protein C-terminal S-farnesyl-L-cysteine + Peptide (R09845, EC 3.4.24.84). Catalysed by STE24 endopeptidase: E0W60_22830.
Acyl-carrier protein + Malonyl-CoA <=> Malonyl-[acyl-carrier protein]. Malonyl-CoA + Acyl-carrier protein <=> CoA + Malonyl-[acyl-carrier protein] (R01626, EC 2.3.1.39). Catalysed by [acyl-carrier-protein] S-malonyltransferase: fabD (E0W60_22175).
Acetyl-CoA <=> Malonyl-CoA. ATP + Acetyl-CoA + HCO3- <=> ADP + Orthophosphate + Malonyl-CoA (R00742, EC 6.4.1.2). Catalysed by acetyl-CoA carboxylase, biotin carboxylase subunit: accC (E0W60_24945), E0W60_34765; acetyl-CoA carboxylase carboxyl transferase subunit alpha: E0W60_16360; acetyl-CoA carboxylase carboxyl transferase subunit beta: E0W60_22380; acetyl-CoA carboxylase biotin carboxyl carrier protein: E0W60_24940, E0W60_34735; acetyl-CoA/propionyl-CoA/long-chain acyl-CoA carboxylase, biotin carboxylase, biotin carboxyl carrier protein: E0W60_18095.
Acetaldehyde <=> Acetate. Acetaldehyde + NAD+ + H2O <=> Acetate + NADH + H+ (R00710, EC 1.2.1.3). Catalysed by aldehyde dehydrogenase (NAD+): E0W60_01765, E0W60_14235, E0W60_19355, E0W60_28670, E0W60_30555, E0W60_33335, E0W60_33445.
Acetate <=> Acetyl-CoA. ATP + Acetate + CoA <=> AMP + Diphosphate + Acetyl-CoA (R00235, EC 6.2.1.1). Catalysed by acetyl-CoA synthetase: E0W60_10430, E0W60_16225, acs (E0W60_18115), acs (E0W60_18495), acs (E0W60_21965), acsA (E0W60_32835), acs (E0W60_33415), E0W60_34970.
Propanoyl-CoA + Acetyl-CoA <=> 2-Methylacetoacetyl-CoA. Propanoyl-CoA + Acetyl-CoA <=> CoA + 2-Methylacetoacetyl-CoA (R00927, EC 2.3.1.16). Catalysed by acetyl-CoA acyltransferase: E0W60_12895, E0W60_19160.
Acetaldehyde <=> Acetate. Acetaldehyde + NADP+ + H2O <=> Acetate + NADPH + H+ (R00711, EC 1.2.1.-). Catalysed by aldehyde dehydrogenase: E0W60_03455, E0W60_35290.
Malonyl-CoA <=> Dodecanoyl-[acyl-carrier protein]. Malonyl-CoA + Acetyl-CoA <=> Dodecanoyl-[acyl-carrier protein] (R11671). Catalysed by 3-oxoacyl-[acyl-carrier protein] reductase: fabG (E0W60_05775), E0W60_06960, E0W60_08275, E0W60_09645, E0W60_10230, E0W60_14225, E0W60_14805, E0W60_16420, E0W60_18570, fabG (E0W60_22170), fabG (E0W60_24905), E0W60_28725, E0W60_29175, E0W60_30115, E0W60_30515, E0W60_31760, E0W60_34800; enoyl-[acyl-carrier protein] reductase I: fabI (E0W60_13850), fabI (E0W60_21540), fabI (E0W60_31100); [acyl-carrier-protein] S-malonyltransferase: fabD.
4-Hydroxybenzoyl-CoA <=> 4-Hydroxybenzoate. 4-Hydroxybenzoyl-CoA + H2O <=> 4-Hydroxybenzoate + CoA (R01301, EC 3.1.2.23). Catalysed by 4-hydroxybenzoyl-CoA thioesterase: E0W60_21730.
L-Aspartate <=> Oxaloacetate. L-Aspartate + 2-Oxoglutarate <=> Oxaloacetate + L-Glutamate (R00355, EC 2.6.1.1). Catalysed by aspartate aminotransferase: E0W60_35225.
Pyruvate <=> Phosphoenolpyruvate. ATP + Pyruvate + H2O <=> AMP + Phosphoenolpyruvate + Orthophosphate (R00199, EC 2.7.9.2). Catalysed by pyruvate, water dikinase: E0W60_19875, E0W60_32830.
Pyruvate <=> Phosphoenolpyruvate. ATP + Pyruvate <=> ADP + Phosphoenolpyruvate (R00200, EC 2.7.1.40). Catalysed by pyruvate kinase: pyk (E0W60_07560), pyk (E0W60_13455), pyk (E0W60_27175).
Pyruvate <=> Acetyl-CoA. Pyruvate + CoA + NAD+ <=> Acetyl-CoA + CO2 + NADH + H+ (R00209, EC 1.2.1.104). Catalysed by pyruvate dehydrogenase E1 component subunit alpha: pdhA (E0W60_32840); pyruvate dehydrogenase E1 component subunit beta: E0W60_32845; pyruvate dehydrogenase E1 component: mdeB (E0W60_07490), aceE (E0W60_16840), aceE (E0W60_29475), aceE (E0W60_32075); dihydrolipoyl dehydrogenase: E0W60_10405, lpdA; pyruvate dehydrogenase E2 component (dihydrolipoyllysine-residue acetyltransferase): E0W60_06765, aceF (E0W60_16845), E0W60_31770, aceF (E0W60_32080), E0W60_32850.
Oxaloacetate <=> Phosphoenolpyruvate. GTP + Oxaloacetate <=> GDP + Phosphoenolpyruvate + CO2 (R00431, EC 4.1.1.32). Catalysed by phosphoenolpyruvate carboxykinase (GTP): E0W60_27735.
Oxaloacetate <=> Phosphoenolpyruvate. ITP + Oxaloacetate <=> IDP + Phosphoenolpyruvate + CO2 (R00726, EC 4.1.1.32). Catalysed by phosphoenolpyruvate carboxykinase (GTP): E0W60_27735.
4-Coumarate <=> 4-Hydroxystyrene. 4-Coumarate <=> 4-Hydroxystyrene + CO2 (R02952, EC 4.1.1.102). Catalysed by flavin prenyltransferase: E0W60_25775.
Sinapyl alcohol <=> Syringyl lignin (R03919, EC 1.11.1.21). Catalysed by catalase-peroxidase: katG (E0W60_23105).
Dopamine <=> 3,4-Dihydroxyphenylacetaldehyde. Dopamine + H2O + Oxygen <=> 3,4-Dihydroxyphenylacetaldehyde + Ammonia + Hydrogen peroxide (R04300, EC 1.4.3.4). Catalysed by monoamine oxidase: E0W60_30680, E0W60_30750.
L-Tyrosine <=> 3-(4-Hydroxyphenyl)pyruvate. L-Tyrosine + 2-Oxoglutarate <=> 3-(4-Hydroxyphenyl)pyruvate + L-Glutamate (R00734, EC 2.6.1.1, 2.6.1.57, 2.6.1.9). Catalysed by aspartate aminotransferase: E0W60_35225; histidinol-phosphate aminotransferase: E0W60_14465, E0W60_26235; aromatic-amino-acid transaminase: E0W60_10325, E0W60_16005.
Coniferyl alcohol <=> Guaiacyl lignin (R02596, EC 1.11.1.21). Catalysed by catalase-peroxidase: katG.
4-Coumaryl alcohol <=> p-Hydroxyphenyl lignin (R04007, EC 1.11.1.21). Catalysed by catalase-peroxidase: katG.
Dimethylallyl diphosphate <=> tRNA containing 6-isopentenyladenosine. Dimethylallyl diphosphate + tRNA adenine <=> Diphosphate + tRNA containing 6-isopentenyladenosine (R01122, EC 2.5.1.75). Catalysed by tRNA dimethylallyltransferase: miaA (E0W60_24420).
Dimethylallyl diphosphate <=> 1-Hydroxy-2-methyl-2-butenyl 4-diphosphate. Dimethylallyl diphosphate + 2 Oxidized ferredoxin + H2O <=> 1-Hydroxy-2-methyl-2-butenyl 4-diphosphate + 2 Reduced ferredoxin + 2 H+ (R08210, EC 1.17.7.4). Catalysed by 4-hydroxy-3-methylbut-2-en-1-yl diphosphate reductase: E0W60_04440, E0W60_24225.
Menaquinone <=> Menaquinol. Menaquinone + H+ + NADH <=> Menaquinol + NAD+ (R02964, EC 1.6.5.2). Catalysed by NAD(P)H dehydrogenase (quinone): E0W60_05010; NAD(P)H dehydrogenase (quinone): wrbA (E0W60_03620), E0W60_04250, wrbA (E0W60_16525); NAD(P)H dehydrogenase (quinone): E0W60_03650.
Phenazine-1-carboxylate <=> 1-Hydroxyphenazine. Phenazine-1-carboxylate + NADH + Oxygen + H+ <=> 1-Hydroxyphenazine + NAD+ + CO2 + H2O (R11578, EC 1.14.13.218). Catalysed by 5-methylphenazine-1-carboxylate 1-monooxygenase: E0W60_13510.
Phylloquinol <=> Phylloquinone. Phylloquinone + NADH + H+ <=> Phylloquinol + NAD+ (R03816, EC 1.6.5.2). Catalysed by NAD(P)H dehydrogenase (quinone): E0W60_05010; NAD(P)H dehydrogenase (quinone): wrbA, E0W60_04250; NAD(P)H dehydrogenase (quinone): E0W60_03650.
L-Valine <=> 3-Methyl-2-oxobutanoic acid. L-Valine + Pyruvate <=> 3-Methyl-2-oxobutanoic acid + L-Alanine (R01215, EC 2.6.1.66). Catalysed by alanine-synthesizing transaminase: E0W60_20810.
L-Valine <=> 3-Methyl-2-oxobutanoic acid. L-Valine + H2O + NAD+ <=> 3-Methyl-2-oxobutanoic acid + Ammonia + NADH + H+ (R01434, EC 1.4.1.9). Catalysed by leucine dehydrogenase: E0W60_05470.
L-Isoleucine <=> (S)-3-Methyl-2-oxopentanoic acid. L-Isoleucine + NAD+ + H2O <=> (S)-3-Methyl-2-oxopentanoic acid + Ammonia + NADH + H+ (R02196, EC 1.4.1.9). Catalysed by leucine dehydrogenase: E0W60_05470.
2-Oxoglutarate <=> Succinyl-CoA. 2-Oxoglutarate + CoA + NAD+ <=> Succinyl-CoA + CO2 + NADH + H+ (R08549, EC 1.2.1.105). Catalysed by 2-oxoglutarate dehydrogenase E1 component: E0W60_21115; dihydrolipoyl dehydrogenase: E0W60_10405, lpdA; 2-oxoglutarate dehydrogenase E2 component (dihydrolipoamide succinyltransferase): odhB (E0W60_21110).
L-Glutamate <=> 2-Oxoglutarate. 2 L-Glutamate + NADP+ <=> L-Glutamine + 2-Oxoglutarate + NADPH + H+ (R00114, EC 1.4.1.13). Catalysed by glutamate synthase (NADPH) large chain: E0W60_26315; glutamate synthase (NADPH) small chain: E0W60_26310.
L-Glutamate <=> L-Glutamyl 5-phosphate. ATP + L-Glutamate <=> ADP + L-Glutamyl 5-phosphate (R00239, EC 2.7.2.11). Catalysed by glutamate 5-kinase: E0W60_25300.
L-Glutamate <=> N-Acetyl-L-glutamate. Acetyl-CoA + L-Glutamate <=> CoA + N-Acetyl-L-glutamate (R00259, EC 2.3.1.1). Catalysed by amino-acid N-acetyltransferase: E0W60_00640, E0W60_10025, E0W60_11915, E0W60_18830; glutamate N-acetyltransferase / amino-acid N-acetyltransferase: argJ (E0W60_25375); amino-acid N-acetyltransferase: E0W60_21205.
N-Acetyl-L-glutamate <=> N-Acetyl-L-glutamate 5-phosphate. ATP + N-Acetyl-L-glutamate <=> ADP + N-Acetyl-L-glutamate 5-phosphate (R02649, EC 2.7.2.8). Catalysed by acetylglutamate kinase: argB (E0W60_11640).
L-Glutamate + L-Aspartate 4-semialdehyde <=> 2-Oxoglutarate + L-2,4-Diaminobutanoate (R06977, EC 2.6.1.76). Catalysed by diaminobutyrate-2-oxoglutarate transaminase: E0W60_02395.
Uroporphyrinogen I <=> Coproporphyrinogen I. Uroporphyrinogen I <=> Coproporphyrinogen I + 4 CO2 (R04972, EC 4.1.1.37). Catalysed by uroporphyrinogen decarboxylase: E0W60_27330.
Heme <=> Heme O. Heme + H2O + trans,trans-Farnesyl diphosphate <=> Heme O + Diphosphate (R07411, EC 2.5.1.141). Catalysed by heme o synthase: E0W60_12330.
Heme O <=> Heme A. Heme O + H2O + 2 Acceptor <=> Heme A + 2 Reduced acceptor (R07412, EC 1.17.99.9). Catalysed by heme a synthase: E0W60_12325.
3-Phospho-D-glycerate <=> 3-Phospho-D-glyceroyl phosphate. ATP + 3-Phospho-D-glycerate <=> ADP + 3-Phospho-D-glyceroyl phosphate (R01512, EC 2.7.2.3). Catalysed by phosphoglycerate kinase: E0W60_01220, E0W60_13450.
3-Phospho-D-glycerate <=> 3-Phosphonooxypyruvate. 3-Phospho-D-glycerate + NAD+ <=> 3-Phosphonooxypyruvate + NADH + H+ (R01513, EC 1.1.1.95). Catalysed by D-3-phosphoglycerate dehydrogenase / 2-oxoglutarate reductase: E0W60_02625, E0W60_09085, E0W60_27740, E0W60_29520, E0W60_30070.
L-Serine <=> Pyruvate. L-Serine <=> Pyruvate + Ammonia (R00220, EC 4.3.1.17, 4.3.1.19). Catalysed by L-serine dehydratase: E0W60_27275; threonine dehydratase: ilvA (E0W60_12720), ilvA (E0W60_22800), E0W60_27945.
L-Serine <=> O-Phospho-L-serine. O-Phospho-L-serine + H2O <=> L-Serine + Orthophosphate (R00582, EC 3.1.3.3). Catalysed by phosphoserine phosphatase: serB (E0W60_17180).
O-Phospho-L-serine <=> 3-Phosphonooxypyruvate. O-Phospho-L-serine + 2-Oxoglutarate <=> 3-Phosphonooxypyruvate + L-Glutamate (R04173, EC 2.6.1.52). Catalysed by phosphoserine aminotransferase: serC (E0W60_14455).
L-Cystathionine <=> L-Cysteine. L-Cystathionine + H2O <=> L-Cysteine + Ammonia + 2-Oxobutanoate (R01001, EC 4.4.1.1). Catalysed by cystathionine gamma-lyase: E0W60_35230.
L-Cystathionine <=> L-Homocysteine. L-Cystathionine + H2O <=> L-Homocysteine + Ammonia + Pyruvate (R01286, EC 4.4.1.13). Catalysed by cysteine-S-conjugate beta-lyase: E0W60_17165, metC (E0W60_29185).
L-Homocysteine <=> L-Methionine. 5-Methyltetrahydrofolate + L-Homocysteine <=> Tetrahydrofolate + L-Methionine (R00946, EC 2.1.1.13). Catalysed by 5-methyltetrahydrofolate--homocysteine methyltransferase: E0W60_11350, metH (E0W60_11355).
2-(2'-Methylthio)ethylmalic acid <=> 3-(2'-Methylthio)ethylmalic acid (R08620, EC 4.2.1.170). Catalysed by 3-isopropylmalate/(R)-2-methylmalate dehydratase large subunit: E0W60_06300, E0W60_09305, leuC.
2-Oxo-5-methylthiopentanoic acid <=> Homomethionine. 2-Oxo-5-methylthiopentanoic acid + L-Amino acid <=> Homomethionine + 2-Oxo acid (R08622, EC 2.6.1.-). Catalysed by branched-chain amino acid aminotransferase: E0W60_13425, E0W60_32510.
L-Homocysteine <=> L-Methionine. 5-Methyltetrahydropteroyltri-L-glutamate + L-Homocysteine <=> Tetrahydropteroyltri-L-glutamate + L-Methionine (R04405, EC 2.1.1.14). Catalysed by 5-methyltetrahydropteroyltriglutamate--homocysteine methyltransferase: metE (E0W60_02025).
D-Glycerate <=> 2-Phospho-D-glycerate. D-Glycerate + ATP <=> 2-Phospho-D-glycerate + ADP (R08572, EC 2.7.1.165). Catalysed by glycerate 2-kinase: E0W60_07555, E0W60_12955, E0W60_27170.
2-Phospho-D-glycerate <=> Phosphoenolpyruvate. 2-Phospho-D-glycerate <=> Phosphoenolpyruvate + H2O (R00658, EC 4.2.1.11). Catalysed by enolase 1/2/3: E0W60_07565, E0W60_16195.
2-Phospho-D-glycerate <=> 3-Phospho-D-glycerate (R01518, EC 5.4.2.11). Catalysed by 2,3-bisphosphoglycerate-dependent phosphoglycerate mutase: E0W60_12235; 2,3-bisphosphoglycerate-dependent phosphoglycerate mutase: E0W60_13035.
Ammonia <=> L-Glutamine. L-Glutamine + H2O <=> L-Glutamate + Ammonia (R00256, EC 3.5.1.38, 6.3.5.5). Catalysed by carbamoyl-phosphate synthase large subunit: E0W60_06220, carB; carbamoyl-phosphate synthase small subunit: carA; glutamin-(asparagin-)ase: E0W60_19255, E0W60_32055.
L-Proline <=> (S)-1-Pyrroline-5-carboxylate. L-Proline + NAD+ <=> (S)-1-Pyrroline-5-carboxylate + NADH + H+ (R01248, EC 1.5.1.2). Catalysed by pyrroline-5-carboxylate reductase: E0W60_24600.
L-Proline <=> (S)-1-Pyrroline-5-carboxylate. L-Proline + NADP+ <=> (S)-1-Pyrroline-5-carboxylate + NADPH + H+ (R01251, EC 1.5.1.2). Catalysed by pyrroline-5-carboxylate reductase: E0W60_24600.
L-Proline <=> (S)-1-Pyrroline-5-carboxylate. L-Proline + Quinone <=> (S)-1-Pyrroline-5-carboxylate + Hydroquinone (R01253, EC 1.5.5.2). Catalysed by RHH-type transcriptional regulator, proline utilization regulon repressor / proline dehydrogenase / delta 1-pyrroline-5-carboxylate dehydrogenase: putA (E0W60_27320).
ATP + Glycerol <=> ADP + sn-Glycerol 3-phosphate (R00847, EC 2.7.1.30). Catalysed by glycerol kinase: glpK (E0W60_21900).
Links Glycerol and Glycerone. Glycerol + NAD+ <=> Glycerone + NADH + H+ (R01034, EC 1.1.1.6). Catalysed by glycerol dehydrogenase: E0W60_31730.
Links D-Glyceraldehyde and D-Glycerate. D-Glyceraldehyde + NAD+ + H2O <=> D-Glycerate + NADH + H+ (R01752, EC 1.2.1.3). Catalysed by aldehyde dehydrogenase (NAD+): E0W60_01765, E0W60_14235, E0W60_19355, E0W60_28670, E0W60_30555, E0W60_33335, E0W60_33445.
Phosphatidate <=> CDP-diacylglycerol. CDP-diacylglycerol + H2O <=> CMP + Phosphatidate (R01797, EC 3.6.1.26). Catalysed by CDP-diacylglycerol pyrophosphatase: E0W60_04360.
CDP-diacylglycerol <=> Phosphatidylserine. CDP-diacylglycerol + L-Serine <=> CMP + Phosphatidylserine (R01800, EC 2.7.8.8). Catalysed by CDP-diacylglycerol---serine O-phosphatidyltransferase: E0W60_10515, pssA (E0W60_15415).
Phosphatidylserine <=> Phosphatidylethanolamine. Phosphatidylserine <=> Phosphatidylethanolamine + CO2 (R02055, EC 4.1.1.65). Catalysed by phosphatidylserine decarboxylase: E0W60_15410.
Phosphatidylethanolamine <=> Phosphatidate. Phosphatidylethanolamine + H2O <=> Ethanolamine + Phosphatidate (R02051, EC 3.1.4.4). Catalysed by phospholipase D1/2: E0W60_09895.
Phosphatidate <=> CDP-diacylglycerol. CTP + Phosphatidate <=> Diphosphate + CDP-diacylglycerol (R01799, EC 2.7.7.41). Catalysed by phosphatidate cytidylyltransferase: E0W60_19935, E0W60_20125.
Phosphatidylcholine <=> Phosphatidate. Phosphatidylcholine + H2O <=> Phosphatidate + Choline (R01310, EC 3.1.4.4). Catalysed by phospholipase D1/2: E0W60_09895.
Phosphatidate <=> 1-Acyl-sn-glycerol 3-phosphate. Phosphatidate + CoA <=> 1-Acyl-sn-glycerol 3-phosphate + Acyl-CoA (R02241, EC 2.3.1.51). Catalysed by 1-acyl-sn-glycerol-3-phosphate acyltransferase: E0W60_13165, E0W60_23675.

This pathway is Biosynthesis of secondary metabolites - Cupriavidus oxalaticus.
KEGG pathway cox01110
